BF (cumbof/muODE): pentose phosphate pathway (oxidative branch) I
Organism: an organism or community that the file does not name
6 reactions and 3 genes.

reaction | equation | compartment | EC | gene rule | PMID
D-glucose-6-phosphate:NADP+ 1-oxidoreductase | NADP + D-glucose-6-phosphate <=> H+ + NADPH + 6-phospho-D-glucono-1-5-lactone | cytosol | 1.1.1.49 | CR626927_1_1828 | -
6-Phospho-D-glucono-1,5-lactone lactonohydrolase | H2O + 6-phospho-D-glucono-1-5-lactone => H+ + 6-Phospho-D-gluconate | cytosol | 3.1.1.31 | CR626927_1_988 | -
6-Phospho-D-gluconate:NADP+ 2-oxidoreductase (decarboxylating) | NADP + 6-Phospho-D-gluconate => CO2 + NADPH + D-Ribulose5-phosphate | cytosol | 1.1.1.44 | CR626927_1_1827 | -
rxn11040 | NAD + 6-Phospho-D-gluconate => CO2 + NADH + D-Ribulose5-phosphate | cytosol | 1.1.1.44 | CR626927_1_1827 | -
beta-D-Glucose-6-phosphate:NADP+ 1-oxoreductase | NADP + beta-D-Glucose 6-phosphate <=> H+ + NADPH + 6-phospho-D-glucono-1-5-lactone | cytosol | 1.1.1.49 | CR626927_1_1828 | -
D-glucose-6-phosphate:NADP+ 1-oxidoreductase | NADP + 6-O-phosphonato-alpha-D-glucopyranose <=> H+ + NADPH + 6-phospho-D-glucono-1-5-lactone | cytosol | 1.1.1.49 | CR626927_1_1828 | -

Genes: CR626927_1_1828, CR626927_1_1827, CR626927_1_988